# Glyoxylate and dicarboxylate metabolism - Burkholderia multivorans DDS 15A-1
KEGG pathway bmk00630
Organism: Burkholderia multivorans DDS 15A-1 (Prokaryotes > Bacteria > Betaproteobacteria > Burkholderia)
Genes are placed on KEGG's reference pathway by orthology. The organism may not use every step.
Class: Metabolism > Carbohydrate metabolism

[Glyoxylate cycle (module M00012, complete in this genome)]
1. Acetyl-CoA + Oxaloacetate <=> Citrate. Citrate + CoA <=> Acetyl-CoA + H2O + Oxaloacetate (R00351, EC 2.3.3.1). Catalysed by citrate synthase: DM80_2428, gltA (DM80_3844), DM80_1414.
2. Citrate <=> cis-Aconitate. Citrate <=> cis-Aconitate + H2O (R01325, EC 4.2.1.3). Catalysed by aconitate hydratase: acnA (DM80_3855); aconitate hydratase 2 / 2-methylisocitrate dehydratase: acnB (DM80_4326).
3. cis-Aconitate <=> Isocitrate. Isocitrate <=> cis-Aconitate + H2O (R01900, EC 4.2.1.3). Catalysed by aconitate hydratase: acnA; aconitate hydratase 2 / 2-methylisocitrate dehydratase: acnB.
4. Isocitrate => Glyoxylate. Isocitrate <=> Succinate + Glyoxylate (R00479, EC 4.1.3.1). Catalysed by isocitrate/methylisocitrate lyase: aceA (DM80_2928).
5. Acetyl-CoA + Glyoxylate <=> (S)-Malate. (S)-Malate + CoA <=> Acetyl-CoA + H2O + Glyoxylate (R00472, EC 2.3.3.9). Catalysed by malate synthase: glcB (DM80_4569), aceB (DM80_2924).
6. (S)-Malate <=> Oxaloacetate. (S)-Malate + NAD+ <=> Oxaloacetate + NADH + H+ (R00342, EC 1.1.1.37). Catalysed by malate dehydrogenase: mdh (DM80_3851).

[Further reactions]
  Acetyl-CoA => Acetoacetyl-CoA. 2 Acetyl-CoA <=> CoA + Acetoacetyl-CoA (R00238, EC 2.3.1.9). Catalysed by acetyl-CoA C-acetyltransferase: DM80_3237, DM80_2161, DM80_5561, DM80_5580, DM80_3122.
  Acetoacetyl-CoA => (R)-3-Hydroxybutanoyl-CoA. (R)-3-Hydroxybutanoyl-CoA + NADP+ <=> Acetoacetyl-CoA + NADPH + H+ (R01977, EC 1.1.1.36). Catalysed by acetoacetyl-CoA reductase: phbB-1 (DM80_6204), phbB-1 (DM80_3238), phbB (DM80_6342), phbB-1 (DM80_2162).
  2-Phosphoglycolate => Glycolate. 2-Phosphoglycolate + H2O <=> Glycolate + Orthophosphate (R01334, EC 3.1.3.18). Catalysed by phosphoglycolate phosphatase: gph (DM80_1141), DM80_5112, DM80_528.
  Glycolate + Oxygen <=> Glyoxylate + Hydrogen peroxide (R00475, EC 1.1.3.15). Catalysed by glycolate dehydrogenase FAD-linked subunit: DM80_935; glycolate dehydrogenase FAD-binding subunit: DM80_936; glycolate dehydrogenase iron-sulfur subunit: DM80_937.
  Hydrogen peroxide => Oxygen. 2 Hydrogen peroxide <=> Oxygen + 2 H2O (R00009, EC 1.11.1.6). Catalysed by catalase: DM80_340, DM80_1677.
  Glycine => L-Serine. 5,10-Methylenetetrahydrofolate + Glycine + H2O <=> Tetrahydrofolate + L-Serine (R00945, EC 2.1.2.1). Catalysed by glycine hydroxymethyltransferase: glyA2 (DM80_4935), DM80_883.
  Hydroxypyruvate => D-Glycerate. D-Glycerate + NAD+ <=> Hydroxypyruvate + NADH + H+ (R01388, EC 1.1.1.81). Catalysed by glyoxylate/hydroxypyruvate/2-ketogluconate reductase: ghrB (DM80_3281), DM80_537; glyoxylate/hydroxypyruvate reductase: DM80_1965.
  Hydroxypyruvate => D-Glycerate. D-Glycerate + NADP+ <=> Hydroxypyruvate + NADPH + H+ (R01392, EC 1.1.1.79, 1.1.1.81). Catalysed by glyoxylate/hydroxypyruvate/2-ketogluconate reductase: ghrB, DM80_537; glyoxylate/hydroxypyruvate reductase: DM80_1965.
  Glycine => Ammonia. Glycine + Tetrahydrofolate + NAD+ <=> 5,10-Methylenetetrahydrofolate + Ammonia + CO2 + NADH + H+ (R01221, EC 1.4.1.27). Catalysed by glycine cleavage system P protein (glycine dehydrogenase): gcvP (DM80_1551); dihydrolipoyl dehydrogenase: lpdA (DM80_2832), lpdA (DM80_149); glycine cleavage system T protein (aminomethyltransferase): gcvT (DM80_1549); glycine cleavage system H protein: gcvH (DM80_1550).
  Glyoxylate => 2-Hydroxy-3-oxopropanoate. 2 Glyoxylate <=> 2-Hydroxy-3-oxopropanoate + CO2 (R00013, EC 4.1.1.47). Catalysed by tartronate-semialdehyde synthase: gcl (DM80_3149).
  Formate <=> CO2. Formate + NAD+ <=> H+ + CO2 + NADH (R00519, EC 1.17.1.9). Catalysed by formate dehydrogenase: fdh (DM80_5638); formate dehydrogenase major subunit: DM80_3801, DM80_3802, DM80_662; formate dehydrogenase iron-sulfur subunit: DM80_661, fdxH (DM80_3800); formate dehydrogenase subunit delta: DM80_663; formate dehydrogenase subunit gamma: DM80_660, DM80_3799.
  Glycolaldehyde <=> Glycolate. Glycolaldehyde + NAD+ + H2O <=> Glycolate + NADH + H+ (R01333, EC 1.2.1.21). Catalysed by lactaldehyde dehydrogenase / glycolaldehyde dehydrogenase: aldA (DM80_4406).
  Glycolate <=> Glyoxylate. Glycolate + NADP+ <=> Glyoxylate + NADPH + H+ (R00465, EC 1.1.1.79). Catalysed by glyoxylate/hydroxypyruvate/2-ketogluconate reductase: ghrB, DM80_537; glyoxylate/hydroxypyruvate reductase: DM80_1965.
  Glycolate => Glyoxylate. Glycolate + Acceptor <=> Glyoxylate + Reduced acceptor (R00476, EC 1.1.99.14). Catalysed by glycolate dehydrogenase FAD-linked subunit: DM80_935; glycolate dehydrogenase FAD-binding subunit: DM80_936; glycolate dehydrogenase iron-sulfur subunit: DM80_937.
  L-Glutamate => L-Glutamine. ATP + L-Glutamate + Ammonia <=> ADP + Orthophosphate + L-Glutamine (R00253, EC 6.3.1.2). Catalysed by glutamine synthetase: DM80_1930, DM80_2802, glnA (DM80_2818), DM80_5104.
  Hydroxypyruvate <=> 2-Hydroxy-3-oxopropanoate (R01394, EC 5.3.1.22). Catalysed by hydroxypyruvate isomerase: hyi (DM80_3148).
  D-Glycerate <=> 2-Hydroxy-3-oxopropanoate. D-Glycerate + NAD+ <=> 2-Hydroxy-3-oxopropanoate + NADH + H+ (R01745, EC 1.1.1.60). Catalysed by 2-hydroxy-3-oxopropionate reductase: DM80_3147.
  D-Glycerate <=> 2-Hydroxy-3-oxopropanoate. D-Glycerate + NADP+ <=> 2-Hydroxy-3-oxopropanoate + NADPH + H+ (R01747, EC 1.1.1.60). Catalysed by 2-hydroxy-3-oxopropionate reductase: DM80_3147.
  D-Glycerate => 2-Phospho-D-glycerate. D-Glycerate + ATP <=> 2-Phospho-D-glycerate + ADP (R08572, EC 2.7.1.165). Catalysed by glycerate 2-kinase: DM80_3096.
  Acetate => Acetyl-CoA. ATP + Acetate + CoA <=> AMP + Diphosphate + Acetyl-CoA (R00235, EC 6.2.1.1). Catalysed by acetyl-CoA synthetase: acs (DM80_2779), DM80_328, DM80_5037, DM80_5559, acs (DM80_6426).
  4-Hydroxy-2-oxoglutarate <=> Pyruvate + Glyoxylate (R00470, EC 4.1.3.42). Catalysed by 2-dehydro-3-deoxyphosphogluconate aldolase / (4S)-4-hydroxy-2-oxoglutarate aldolase: eda (DM80_1010).
  N-Formylderivatives => Formate. N-Formyl-L-glutamate + H2O <=> Formate + L-Glutamate (R00525, EC 3.5.1.68). Catalysed by N-formylglutamate deformylase: hutG (DM80_2800).
  N-Formylderivatives => Formate. 10-Formyltetrahydrofolate + H2O <=> Formate + Tetrahydrofolate (R00944, EC 3.5.1.10). Catalysed by formyltetrahydrofolate deformylase: purU (DM80_4953), purU (DM80_2152).
  N-Formylderivatives => Formate. L-Formylkynurenine + H2O <=> Formate + L-Kynurenine (R01959, EC 3.5.1.9). Catalysed by arylformamidase: kynB (DM80_2388).
  meso-Tartaric acid <=> 2-Hydroxy-3-oxosuccinate. meso-Tartaric acid + NAD+ <=> 2-Hydroxy-3-oxosuccinate + NADH + H+ (R02545, EC 1.1.1.93). Catalysed by tartrate dehydrogenase/decarboxylase / D-malate dehydrogenase: DM80_4530, DM80_4200, DM80_6474.
  (R,R)-Tartaric acid <=> 2-Hydroxy-3-oxosuccinate. (R,R)-Tartaric acid + NAD+ <=> 2-Hydroxy-3-oxosuccinate + NADH + H+ (R06180, EC 1.1.1.93). Catalysed by tartrate dehydrogenase/decarboxylase / D-malate dehydrogenase: DM80_4530, DM80_4200, DM80_6474.

[Compounds on the reference map, across all species]
Oxygen; CO2; Ammonia; Pyruvate; Acetyl-CoA; L-Glutamate; 2-Oxoglutarate; Hydrogen peroxide; Acetate; Oxaloacetate; Glycine; Succinate; Glyoxylate; Formate; L-Glutamine; L-Serine; Succinyl-CoA; Propanoyl-CoA; Glycerone phosphate; Butanoyl-CoA; (S)-Malate; Citrate; Glycolate; Hydroxypyruvate; 3-Phospho-D-glycerate; Oxalate; D-Glycerate; Glycolaldehyde; Isocitrate; Oxalyl-CoA; Acetoacetyl-CoA; cis-Aconitate; meso-Tartaric acid; 2-Phospho-D-glycerate; (S)-Methylmalonyl-CoA; Formyl-CoA; Crotonoyl-CoA; Pentanoyl-CoA; (R,R)-Tartaric acid; Dihydroxyfumarate; 2-Phosphoglycolate; 4-Hydroxy-2-oxoglutarate; 2-Hydroxy-3-oxopropanoate; D-Ribulose 1,5-bisphosphate; (R)-Methylmalonyl-CoA; Ethylene glycol; Mesaconate; 3-Ethylmalate; 3-Oxalomalate; 3-Propylmalate; Formyl phosphate; 2-Hydroxy-3-oxoadipate; 2-Hydroxy-3-oxosuccinate; trans-2,3-Epoxysuccinate; (R)-3-Hydroxybutanoyl-CoA; L-threo-3-Methylaspartate; L-Malyl-CoA; L-erythro-3-Methylmalyl-CoA; 2-Methylfumaryl-CoA; N-Formylderivatives; (2S)-Ethylmalonyl-CoA; (2S)-Methylsuccinyl-CoA; (2R)-Ethylmalonyl-CoA; D-Ribulose 1-phosphate

[Modules complete in this genome]
  Glyoxylate cycle (M00012)
  Glycine cleavage system (M00621)

[Related pathways]
  Glycolysis / Gluconeogenesis; Citrate cycle (TCA cycle); Pentose phosphate pathway; Ascorbate and aldarate metabolism; Fatty acid degradation; Purine metabolism; Alanine, aspartate and glutamate metabolism; Glycine, serine and threonine metabolism; Pyruvate metabolism; Carbon fixation by Calvin cycle; Vitamin B6 metabolism; Nitrogen metabolism
